Cell wall biosynthesis in Brevibacterium linens BL2
Subsystem of AGORA 1.03 Brevibacterium linens BL2, a genome-scale metabolic model of Brevibacterium linens BL2. It holds 43 reactions and 20 genes.

1. R07384
   CMP + 2 proton + Plasmenylethanolamine ⇌ 1-Alkenyl-2-acylglycerol + CDP-ethanolamine(1-)  (cytosol)
   Genes: g.878.peg.949

2. Ethanolamine ammonia-lyase, EC 4.3.1.7
   Ethanolamine → acetaldehyde + Ammonium  (cytosol)
   Genes: g.878.peg.3822

3. glucosamine-1-phosphate N-acetyltransferase, EC 2.3.1.157, 2.3.1.4
   Acetyl-CoA + D-Glucosamine 1-phosphate → N-Acetyl-D-glucosamine 1-phosphate + Coenzyme A + proton  (cytosol)
   Genes: 321955.3.peg.2678

4. glutamine synthetase (uaaAgld), EC 6.3.1.2
   ATP + Ammonium + Undecaprenyl-diphospho-N-acetylmuramoyl-(N-acetylglucosamine)-L-alanyl-D-glutamyl-L-lysyl-D-alanyl-D-alanine → ADP + proton + hydrogenphosphate + Undecaprenyl-diphospho-N-acetylmuramoyl-(N-acetylglucosamine)-L-alanyl-D-glutaminyl-L-lysyl-D-alanyl-D-alanine  (cytosol)
   Genes: g.878.peg.2407 or g.878.peg.2150

5. phosphoglucosamine mutase, EC 5.4.2.10
   D-Glucosamine 1-phosphate ⇌ D-Glucosamine 6-phosphate  (cytosol)
   Genes: 321955.3.peg.590

6. Polyglycerol-phosphate alpha-glucosyltransferase
   Prenol-45n teichoic acid + 45 UDPglucose ⇌ 45 proton + Prenol-45n teichoic acid-glucose substituted + 45 UDP  (cytosol)
   Genes: g.878.peg.3293 or g.878.peg.3140 or g.878.peg.1807

7. Teichoic acid glucose substituted export
   Peptidoglycan polymer (n-1 subunits) + Prenol-45n teichoic acid-glucose substituted ⇌ glycerol teichoic acid (n=45), linked, glucose substituted + Undecaprenyl phosphate  (cytosol)
   Genes: unknown gene and g.878.peg.3501

8. UDP-N-acetylglucosamine:undecaprenylphosphate N-acetylglucosamine -1-phosphate transferase
   UDP-N-acetyl-alpha-D-glucosamine(2-) + Undecaprenyl phosphate → UMP + Undecaprenyl diphospho N-acetyl-glucosamine  (cytosol)
   Genes: g.878.peg.3419 or g.878.peg.1721

9. phospho-N-acetylmuramoyl-pentapeptide-transferase (gamma-glutamate), EC 2.7.8.13
   UDP-N-acetylmuramoyl-L-alanyl-gamma-D-glutamyl-L-lysyl-D-alanyl-D-alanine + Undecaprenyl phosphate → Undecaprenyl-diphospho-N-acetylmuramoyl-L-alanyl-gamma-D-glutamyl-L-lysyl-D-alanyl-D-alanine + UMP  (cytosol)
   Genes: g.878.peg.949

10. UDP-N-acetylglucosamine-N-acetylmuramyl-(pentapeptide)pyrophosphoryl-undecaprenol N-acetylglucosamine transferase, EC 2.4.1.227
   Undecaprenyl-diphospho-N-acetylmuramoyl-L-alanyl-gamma-D-glutamyl-L-lysyl-D-alanyl-D-alanine + UDP-N-acetyl-alpha-D-glucosamine(2-) → proton + Undecaprenyl-diphospho-N-acetylmuramoyl-(N-acetylglucosamine)-L-alanyl-gamma-D-glutamyl-L-lysyl-D-alanyl-D-alanine + UDP  (cytosol)
   Genes: g.878.peg.338

11. glutamine synthetase (uaaGgla), EC 6.3.1.2, 6.3.5.-
   ATP + Ammonium + Undecaprenyl-diphospho-N-acetylmuramoyl-(N-acetylglucosamine)-L-alanyl-gamma-D-glutamyl-L-lysyl-D-alanyl-D-alanine → ADP + proton + hydrogenphosphate + Undecaprenyl-diphospho-N-acetylmuramoyl-(N-acetylglucosamine)-L-alanyl-D-isoglutaminyl-L-lysyl-D-alanyl-D-alanine  (cytosol)
   Genes: g.878.peg.2407 or g.878.peg.2150

12. phospho-N-acetylmuramoyl-pentapeptide-transferase (meso-2,6-diaminopimelate), EC 2.7.8.13
   Undecaprenyl phosphate + UDP-N-acetylmuramoyl-L-alanyl-D-glutamyl-meso-2,6-diaminopimeloyl-D-alanyl-D-alanine → Undecaprenyl-diphospho-N-acetylmuramoyl-L-alanyl-D-glutamyl-meso-2,6-diaminopimeloyl-D-alanyl-D-alanine + UMP  (cytosol)
   Genes: g.878.peg.949

13. UDP-N-acetylglucosamine-N-acetylmuramyl-(pentapeptide)pyrophosphoryl-undecaprenol N-acetylglucosamine transferase, EC 2.4.1.227
   UDP-N-acetyl-alpha-D-glucosamine(2-) + Undecaprenyl-diphospho-N-acetylmuramoyl-L-alanyl-D-glutamyl-meso-2,6-diaminopimeloyl-D-alanyl-D-alanine → proton + Undecaprenyl-diphospho-N-acetylmuramoyl-(N-acetylglucosamine)-L-ala-D-glu-meso-2,6-diaminopimeloyl-D-ala-D-ala + UDP  (cytosol)
   Genes: g.878.peg.338

14. glutamine synthetase (uaagmda), EC 6.3.1.2
   ATP + Ammonium + Undecaprenyl-diphospho-N-acetylmuramoyl-(N-acetylglucosamine)-L-ala-D-glu-meso-2,6-diaminopimeloyl-D-ala-D-ala → ADP + proton + hydrogenphosphate + Undecaprenyl-diphospho-N-acetylmuramoyl-(N-acetylglucosamine)-L-alanyl-D-glutaminyl-meso-2,6-diaminopimeloyl-D-alanyl-D-alanine  (cytosol)
   Genes: g.878.peg.2407 or g.878.peg.2150

15. Peptidoglycan subunit synthesis
   Peptidoglycan polymer (n-1 subunits) + proton + Undecaprenyl-diphospho-N-acetylmuramoyl-(N-acetylglucosamine)-L-ala-D-glu-meso-2,6-diaminopimeloyl-D-ala-D-ala → Peptidoglycan polymer (n subunits) + carbon dioxide + Undecaprenyl diphosphate  (cytosol)
   Genes: g.878.peg.213 or g.878.peg.379

16. undecaprenyl-diphosphatase
   Water + Undecaprenyl diphosphate → proton + hydrogenphosphate + Undecaprenyl phosphate  (cytosol)
   Genes: g.878.peg.2248

17. Teichoic acid D-alanine substituted export
   Peptidoglycan polymer (n-1 subunits) + Prenol-45n teichoic acid-alanine substituted ⇌ glycerol teichoic acid (n=45), linked, D-ala substituted + Undecaprenyl phosphate  (cytosol)
   Genes: g.878.peg.3501 and unknown gene

18. Teichoic acid unsubstituted export
   Peptidoglycan polymer (n-1 subunits) + Prenol-45n teichoic acid ⇌ glycerol teichoic acid (n=45), linked, unsubstituted + Undecaprenyl phosphate  (cytosol)
   Genes: unknown gene and g.878.peg.3501

19. DTDP-4-Dehydrorhamnose 3, 5-Epimerase, EC 5.1.3.13
   dTDP-4-dehydro-6-deoxy-alpha-D-glucose(2-) → dTDP-4-dehydro-6-deoxy-L-mannose(2-)  (cytosol)
   Genes: unknown gene

20. Myristoyl-lipoteichoic acid synthesis n=24 linked glucose substituted
   Myristoyllipoteichoic acid (n=24), linked, unsubstituted + 24 UDPglucose ⇌ 24 proton + Myristoyllipoteichoic acid (n=24), linked, glucose substituted + 24 UDP  (cytosol)
   Genes: g.878.peg.1807 or g.878.peg.3293 or g.878.peg.3140

21. Palmitoyl-lipoteichoic acid synthesis n=24 linked glucose substituted
   Palmitoyllipoteichoic acid (n=24), linked, unsubstituted + 24 UDPglucose ⇌ 24 proton + Palmitoyllipoteichoic acid (n=24), linked, glucose substituted + 24 UDP  (cytosol)
   Genes: g.878.peg.3293 or g.878.peg.3140 or g.878.peg.1807

22. Stearoyl-lipoteichoic acsd synthesis n=24 linked glucose substituted
   Stearoyllipoteichoic acid (n=24), linked, unsubstituted + 24 UDPglucose ⇌ 24 proton + Stearoyllipoteichoic acid (n=24), linked, glucose substituted + 24 UDP  (cytosol)
   Genes: g.878.peg.1807 or g.878.peg.3140 or g.878.peg.3293

23. Anteisopentadecanoyl-lipoteichoic acid synthesis n=24 linked glucose substituted
   Anteisopentadecanoyllipoteichoic acid (n=24), linked, unsubstituted + 24 UDPglucose ⇌ Anteisopentadecanoyllipoteichoic acid (n=24), linked, glucose substituted + 24 proton + 24 UDP  (cytosol)
   Genes: g.878.peg.3140 or g.878.peg.3293 or g.878.peg.1807

24. Anteisoheptadecanoyl-lipoteichoic acid synthesis n=24 linked glucose substituted
   Anteisoheptadecanoyllipoteichoic acid (n=24), linked, unsubstituted + 24 UDPglucose ⇌ Anteisoheptadecanoyllipoteichoic acid (n=24), linked, glucose substituted + 24 proton + 24 UDP  (cytosol)
   Genes: g.878.peg.3293 or g.878.peg.3140 or g.878.peg.1807

25. Isotetradecanoyl-lipoteichoic acid synthesis n=24 linked glucose substituted
   Isotetradecanoyllipoteichoic acid (n=24), linked, unsubstituted + 24 UDPglucose ⇌ 24 proton + Isotetradecanoyllipoteichoic acid (n=24), linked, glucose substituted + 24 UDP  (cytosol)
   Genes: g.878.peg.1807 or g.878.peg.3293 or g.878.peg.3140

26. Isopentadecanoyl-lipoteichoic acid synthesis n=24 linked glucose substituted
   Isopentadecanoyllipoteichoic acid (n=24), linked, unsubstituted + 24 UDPglucose ⇌ 24 proton + Isopentadecanoyllipoteichoic acid (n=24), linked, glucose substituted + 24 UDP  (cytosol)
   Genes: g.878.peg.1807 or g.878.peg.3140 or g.878.peg.3293

27. Isohexadecanoyl-lipoteichoic acid synthesis n=24 linked glucose substituted
   Isohexadecanoyllipoteichoic acid (n=24), linked, unsubstituted + 24 UDPglucose ⇌ 24 proton + Isohexadecanoyllipoteichoic acid (n=24), linked, glucose substituted + 24 UDP  (cytosol)
   Genes: g.878.peg.3293 or g.878.peg.3140 or g.878.peg.1807

28. Isoheptadecanoyl-lipoteichoic acid synthesis n=24 linked glucose substituted
   Isoheptadecanoyllipoteichoic acid (n=24), linked, unsubstituted + 24 UDPglucose ⇌ 24 proton + Isoheptadecanoyllipoteichoic acid (n=24), linked, glucose substituted + 24 UDP  (cytosol)
   Genes: g.878.peg.3140 or g.878.peg.3293 or g.878.peg.1807

29. myristoyl-lipoteichoic acid synthesis (n=24), linked, N-acetylglucosamine substituted
   Myristoyllipoteichoic acid (n=24), linked, unsubstituted + 24 UDP-N-acetyl-alpha-D-glucosamine(2-) ⇌ 24 proton + Myristoyllipoteichoic acid (n=24), linked, N-acetyl-D-glucosamine + 24 UDP  (cytosol)
   Genes: g.878.peg.1721 or g.878.peg.3419

30. palmitoyl-lipoteichoic acid synthesis (n=24), linked, N-acetylglucosamine substituted
   Palmitoyllipoteichoic acid (n=24), linked, unsubstituted + 24 UDP-N-acetyl-alpha-D-glucosamine(2-) ⇌ 24 proton + Palmitoyllipoteichoic acid (n=24), linked, N-acetyl-D-glucosamine + 24 UDP  (cytosol)
   Genes: g.878.peg.1721 or g.878.peg.3419

31. stearoyl-lipoteichoic acid synthesis (n=24), linked, N-acetylglucosamine substituted
   Stearoyllipoteichoic acid (n=24), linked, unsubstituted + 24 UDP-N-acetyl-alpha-D-glucosamine(2-) ⇌ 24 proton + Stearoyllipoteichoic acid (n=24), linked, N-acetyl-D-glucosamine + 24 UDP  (cytosol)
   Genes: g.878.peg.3419 or g.878.peg.1721

32. anteisopentadecanoyl-lipoteichoic acid synthesis (n=24), linked, N-acetylglucosamine substituted
   Anteisopentadecanoyllipoteichoic acid (n=24), linked, unsubstituted + 24 UDP-N-acetyl-alpha-D-glucosamine(2-) ⇌ Anteisopentadecanoyllipoteichoic acid (n=24), linked, N-acetyl-D-glucosamine + 24 proton + 24 UDP  (cytosol)
   Genes: g.878.peg.1721 or g.878.peg.3419

33. anteisoheptadecanoyl-lipoteichoic acid synthesis (n=24), linked, N-acetylglucosamine substituted
   Anteisoheptadecanoyllipoteichoic acid (n=24), linked, unsubstituted + 24 UDP-N-acetyl-alpha-D-glucosamine(2-) ⇌ Anteisoheptadecanoyllipoteichoic acid (n=24), linked, N-acetyl-D-glucosamine + 24 proton + 24 UDP  (cytosol)
   Genes: g.878.peg.3419 or g.878.peg.1721

34. isotetradecanoyl-lipoteichoic acid synthesis (n=24), linked, N-acetylglucosamine substituted
   Isotetradecanoyllipoteichoic acid (n=24), linked, unsubstituted + 24 UDP-N-acetyl-alpha-D-glucosamine(2-) ⇌ 24 proton + Isotetradecanoyllipoteichoic acid (n=24), linked, N-acetyl-D-glucosamine + 24 UDP  (cytosol)
   Genes: g.878.peg.3419 or g.878.peg.1721

35. isopentadecanoyl-lipoteichoic acid synthesis (n=24), linked, N-acetylglucosamine substituted
   Isopentadecanoyllipoteichoic acid (n=24), linked, unsubstituted + 24 UDP-N-acetyl-alpha-D-glucosamine(2-) ⇌ 24 proton + Isopentadecanoyllipoteichoic acid (n=24), linked, N-acetyl-D-glucosamine + 24 UDP  (cytosol)
   Genes: g.878.peg.1721 or g.878.peg.3419

36. isohexadecanoyl-lipoteichoic acid synthesis (n=24), linked, N-acetylglucosamine substituted
   Isohexadecanoyllipoteichoic acid (n=24), linked, unsubstituted + 24 UDP-N-acetyl-alpha-D-glucosamine(2-) ⇌ 24 proton + Isohexadecanoyllipoteichoic acid (n=24), linked, N-acetyl-D-glucosamine + 24 UDP  (cytosol)
   Genes: g.878.peg.3419 or g.878.peg.1721

37. isoheptadecanoyl-lipoteichoic acid synthesis (n=24), linked, N-acetylglucosamine substituted
   Isoheptadecanoyllipoteichoic acid (n=24), linked, unsubstituted + 24 UDP-N-acetyl-alpha-D-glucosamine(2-) ⇌ 24 proton + Isoheptadecanoyllipoteichoic acid (n=24), linked, N-acetyl-D-glucosamine + 24 UDP  (cytosol)
   Genes: g.878.peg.1721 or g.878.peg.3419

38. UDP-N-acetylenolpyruvoylglucosamine reductase, EC 1.3.1.98
   proton + Nicotinamide adenine dinucleotide phosphate - reduced + UDP-N-acetyl-3-O-(1-carboxyvinyl)-D-glucosamine → Nicotinamide adenine dinucleotide phosphate + UDP-N-acetylmuramate  (cytosol)
   Genes: g.878.peg.1799

39. UDP-N-acetylmuramoyl-L-alanine synthetase, EC 6.3.2.8
   L-alanine + ATP + UDP-N-acetylmuramate → ADP + proton + hydrogenphosphate + UDP-N-acetylmuramoyl-L-alanine  (cytosol)
   Genes: g.878.peg.539

40. UDP-N-acetylmuramoyl-L-alanyl-D-glutamate synthetase, EC 6.3.2.9
   ATP + D-Glutamate + UDP-N-acetylmuramoyl-L-alanine → ADP + proton + hydrogenphosphate + UDP-N-acetylmuramoyl-L-alanyl-D-glutamate  (cytosol)
   Genes: g.878.peg.109

41. UDP-N-acetylmuramoyl-L-alanyl-D-glutamyl-meso-2,6-diaminopimelate synthetase, EC 6.3.2.13
   meso-2,6-Diaminoheptanedioate + ATP + UDP-N-acetylmuramoyl-L-alanyl-D-glutamate → ADP + proton + hydrogenphosphate + UDP-N-acetylmuramoyl-L-alanyl-D-gamma-glutamyl-meso-2,6-diaminopimelate  (cytosol)
   Genes: g.878.peg.933

42. UDP-N-acetylmuramoyl-L-alanyl-D-glutamyl-meso-2,6-diaminopimeloyl-D-alanyl-D-alanine synthetase, EC 6.3.2.10
   D-Alanyl-D-alanine + ATP + UDP-N-acetylmuramoyl-L-alanyl-D-gamma-glutamyl-meso-2,6-diaminopimelate → ADP + proton + hydrogenphosphate + UDP-N-acetylmuramoyl-L-alanyl-D-glutamyl-meso-2,6-diaminopimeloyl-D-alanyl-D-alanine  (cytosol)
   Genes: unknown gene

43. Undecaprenyl diphosphate synthase, EC 2.5.1, 2.5.1.31, 2.5.1.
   Farnesyl diphosphate + 8 Isopentenyl diphosphate → 8 Diphosphate + Undecaprenyl diphosphate  (cytosol)
   Genes: unknown gene